One subsystem of 420404.10 (emmamglass/ProbioticsAndWomensHealth), a genome-scale metabolic model of Epilithonimonas hominis: 10 reactions and 12 genes.
The model file names no subsystems; reactions are grouped by the subsystem or pathway that their identifiers have in BiGG, VMH, KEGG or MetaCyc, so a group may be only a fragment of its pathway.
The model names genes by KEGG entries, such as cio:CEQ15_03325. These are probably homologs, not this organism's own genes.

reaction | equation | compartment | EC | gene rule | PMID
N-Succinyl-L-2,6-Diaminoheptanedioate:2-Oxoglutarate Amino-Transferase | N-Succinyl-L-2,6-diaminopimelate + 2-Oxoglutarate <=> N-Succinyl-L-2-amino-6-oxopimelate + L-Glutamate | cytosol | 2.6.1.17 | cio:CEQ15_03325 or chh:A0O34_13560 | -
Succinyl-Coa:2,3,4,5-Tetrahydropyridine-2,6-Dicarboxylate N-Succinyltransferase | H2O + Succinyl-CoA + tetrahydrodipicolinate <=> N-Succinyl-L-2-amino-6-oxopimelate + CoA | cytosol | 2.3.1.117 | chz:CHSO_2466 | -
Acetyl-CoA:L-2,3,4,5-tetrahydrodipicolinate N2-acetyltransferase | tetrahydrodipicolinate + H2O + Acetyl-CoA <=> L-2-Acetamido-6-oxopimelate + CoA | cytosol | 2.3.1.89 | fsy:FsymDg_1057 | -
N-Succinyl-LL-2,6-diaminoheptanedioate amidohydrolase | N-Succinyl-L-2,6-diaminopimelate + H2O <=> Succinate + LL-2,6-Diaminopimelate | cytosol | 3.5.1.18 | sgo:SGO_0459 | -
DAPE | LL-2,6-Diaminopimelate <=> meso-2,6-Diaminopimelate | cytosol | 5.1.1.7 | csha:EG350_12410 | -
DAP-decarboxylase | meso-2,6-Diaminopimelate + H+ => L-Lysine + CO2 | cytosol | 4.1.1.20 | rae:G148_0593 | -
Udp-N-Acetylmuramoyl-L-Alanyl-D-Glutamate:(L)-Meso-2,6-Diaminoheptanedioate Gamma-Ligase (Adp-Forming) | UDP-N-acetylmuramoyl-L-alanyl-D-glutamate + ATP + meso-2,6-Diaminopimelate => UDP-N-acetylmuramoyl-L-alanyl-D-gamma-glutamyl-meso-2-6-diaminopimelate + ADP + Phosphate + H+ | cytosol | 6.3.2.13 | cnr:EB819_10780 | -
UDP-N-acetylmuramoyl-L-alanyl-D-glutamyl-meso-2,6-diaminopimeloyl-D-alanyl-D-alanine synthetase | Ala-Ala + UDP-N-acetylmuramoyl-L-alanyl-D-gamma-glutamyl-meso-2-6-diaminopimelate + ATP <=> UDP-N-acetylmuramoyl-L-alanyl-D-glutamyl-6-carboxy-L-lysyl-D-alanyl- D-alanine + ADP + Phosphate + H+ | cytosol | 6.3.2.10, 6.3.2.15 | hmo:HM1_1592 or kim:G3T16_04170 or chz:CHSO_3711 | -
(S)-2,3,4,5-tetrahydropyridine-2,6-dicarboxylate:NAD(P)+ oxidoreductase | NAD + tetrahydrodipicolinate <=> Dihydrodipicolinate + NADH + H+ | cytosol | 1.3.1.26 | clac:EG342_12615 | -
(S)-2,3,4,5-tetrahydropyridine-2,6-dicarboxylate:NAD(P)+ oxidoreductase | NADP + tetrahydrodipicolinate <=> NADPH + H+ + Dihydrodipicolinate | cytosol | 1.3.1.26 | clac:EG342_12615 | -

Genes: hmo:HM1_1592, kim:G3T16_04170, chz:CHSO_3711, rae:G148_0593, cnr:EB819_10780, cio:CEQ15_03325, chh:A0O34_13560, fsy:FsymDg_1057, csha:EG350_12410, sgo:SGO_0459, clac:EG342_12615, chz:CHSO_2466

Subsystem: Lysine biosynthesis